One subsystem of AGORA2 Enterococcus faecalis B1327, a genome-scale metabolic model of Enterococcus faecalis B1327, version 2.01: 64 reactions and 29 genes.

reaction | equation | compartment | EC | gene rule | PMID
CDP-glycerol polyglycerophosphate glycerophosphotransferase | N-Acetyl-beta-D-mannosaminyl-1,4-N-acetyl-D- glucosaminyldiphosphoundecaprenol + 45 CDPglycerol <-> 45 CMP + 45 H+ + Prenol-45n teichoic acid | cytosol | - | QAI_RS14660 and QAI_RS08585 | -
D-alanine-polyphosphoribitol ligase | 45 D-alanine + 45 ATP + Prenol-45n teichoic acid -> 45 AMP + 45 H2O + 45 Diphosphate + Prenol-45n teichoic acid-alanine substituted | cytosol | - | QAI_RS15660 and QAI_RS15675 and QAI_RS15665 and QAI_RS15670 | -
Teichoic acid D-alanine substituted export | Peptidoglycan polymer (n-1 subunits) + Prenol-45n teichoic acid-alanine substituted <-> glycerol teichoic acid (n=45), linked, D-ala substituted + Undecaprenyl phosphate | cytosol | - | (QAI_RS14620 or QAI_RS13440) and (QAI_RS13435 or QAI_RS14625) | -
UDP-N-acetylglucosamine:undecaprenylphosphate N-acetylglucosamine -1-phosphate transferase | UDP-N-acetyl-alpha-D-glucosamine(2-) + Undecaprenyl phosphate -> UMP + Undecaprenyl diphospho N-acetyl-glucosamine | cytosol | 2.7.8.33 | QAI_RS13500 | -
Minor teichoic acid synthesis (n=30) | H2O + 30 UDP-N-acetyl-D-galactosamine(2-) + 30 UDPglucose <-> minor teichoic acid (acetylgalactosamine glucose phosphate, n=30) + 30 UDP + 30 UMP | cytosol | - | - | -
phospho-N-acetylmuramoyl-pentapeptide-transferase (gamma-glutamate) | UDP-N-acetylmuramoyl-L-alanyl-gamma-D-glutamyl-L-lysyl-D-alanyl-D-alanine + Undecaprenyl phosphate -> Undecaprenyl-diphospho-N-acetylmuramoyl-L-alanyl-gamma-D-glutamyl-L-lysyl-D-alanyl-D-alanine + UMP | cytosol | 2.7.8.13 | QAI_RS07630 | -
UDP-N-acetylglucosamine-N-acetylmuramyl-(pentapeptide)pyrophosphoryl-undecaprenol N-acetylglucosamine transferase | Undecaprenyl-diphospho-N-acetylmuramoyl-L-alanyl-gamma-D-glutamyl-L-lysyl-D-alanyl-D-alanine + UDP-N-acetyl-alpha-D-glucosamine(2-) -> H+ + Undecaprenyl-diphospho-N-acetylmuramoyl-(N-acetylglucosamine)-L-alanyl-gamma-D-glutamyl-L-lysyl-D-alanyl-D-alanine + UDP | cytosol | 2.4.1.227 | QAI_RS07640 | -
glutamine synthetase (uaaGgla) | ATP + Ammonium + Undecaprenyl-diphospho-N-acetylmuramoyl-(N-acetylglucosamine)-L-alanyl-gamma-D-glutamyl-L-lysyl-D-alanyl-D-alanine -> ADP + H+ + phosphate + Undecaprenyl-diphospho-N-acetylmuramoyl-(N-acetylglucosamine)-L-alanyl-D-isoglutaminyl-L-lysyl-D-alanyl-D-alanine | cytosol | 6.3.1.2 | QAI_RS13325 | -
phospho-N-acetylmuramoyl-pentapeptide-transferase (meso-2,6-diaminopimelate) | Undecaprenyl phosphate + UDP-N-acetylmuramoyl-L-alanyl-D-glutamyl-meso-2,6-diaminopimeloyl-D-alanyl-D-alanine -> Undecaprenyl-diphospho-N-acetylmuramoyl-L-alanyl-D-glutamyl-meso-2,6-diaminopimeloyl-D-alanyl-D-alanine + UMP | cytosol | 2.7.8.13 | QAI_RS07630 | -
UDP-N-acetylglucosamine-N-acetylmuramyl-(pentapeptide)pyrophosphoryl-undecaprenol N-acetylglucosamine transferase | UDP-N-acetyl-alpha-D-glucosamine(2-) + Undecaprenyl-diphospho-N-acetylmuramoyl-L-alanyl-D-glutamyl-meso-2,6-diaminopimeloyl-D-alanyl-D-alanine -> H+ + Undecaprenyl-diphospho-N-acetylmuramoyl-(N-acetylglucosamine)-L-ala-D-glu-meso-2,6-diaminopimeloyl-D-ala-D-ala + UDP | cytosol | 2.4.1.227 | QAI_RS07640 | -
glutamine synthetase (uaagmda) | ATP + Ammonium + Undecaprenyl-diphospho-N-acetylmuramoyl-(N-acetylglucosamine)-L-ala-D-glu-meso-2,6-diaminopimeloyl-D-ala-D-ala -> ADP + H+ + phosphate + Undecaprenyl-diphospho-N-acetylmuramoyl-(N-acetylglucosamine)-L-alanyl-D-glutaminyl-meso-2,6-diaminopimeloyl-D-alanyl-D-alanine | cytosol | 6.3.1.2 | QAI_RS13325 | -
Peptidoglycan subunit synthesis | Peptidoglycan polymer (n-1 subunits) + H+ + Undecaprenyl-diphospho-N-acetylmuramoyl-(N-acetylglucosamine)-L-ala-D-glu-meso-2,6-diaminopimeloyl-D-ala-D-ala -> Peptidoglycan polymer (n subunits) + CO2 + Undecaprenyl diphosphate | cytosol | - | QAI_RS08465 or QAI_RS06155 or QAI_RS11315 | -
undecaprenyl-diphosphatase | H2O + Undecaprenyl diphosphate -> H+ + phosphate + Undecaprenyl phosphate | cytosol | 3.6.1.27 | QAI_RS14395 | -
Teichoic acid glucose substituted export | Peptidoglycan polymer (n-1 subunits) + Prenol-45n teichoic acid-glucose substituted <-> glycerol teichoic acid (n=45), linked, glucose substituted + Undecaprenyl phosphate | cytosol | - | (QAI_RS13435 or QAI_RS14625) and (QAI_RS14620 or QAI_RS13440) | -
Teichoic acid unsubstituted export | Peptidoglycan polymer (n-1 subunits) + Prenol-45n teichoic acid <-> glycerol teichoic acid (n=45), linked, unsubstituted + Undecaprenyl phosphate | cytosol | - | (QAI_RS14620 or QAI_RS13440) and (QAI_RS13435 or QAI_RS14625) | -
Polyglycerol-phosphate alpha-glucosyltransferase | Prenol-45n teichoic acid + 45 UDPglucose <-> 45 H+ + Prenol-45n teichoic acid-glucose substituted + 45 UDP | cytosol | - | - | -
Ethanolamine ammonia-lyase | Ethanolamine -> Acetaldehyde + Ammonium | cytosol | 4.3.1.7 | QAI_RS10790 or QAI_RS10785 | -
glucosamine-1-phosphate N-acetyltransferase | Acetyl-CoA + D-Glucosamine 1-phosphate -> N-Acetyl-D-glucosamine 1-phosphate + CoA + H+ | cytosol | 2.3.1.157 | 1151210.3.2939_5_4.peg | -
glutamine synthetase (uaaAgld) | ATP + Ammonium + Undecaprenyl-diphospho-N-acetylmuramoyl-(N-acetylglucosamine)-L-alanyl-D-glutamyl-L-lysyl-D-alanyl-D-alanine -> ADP + H+ + phosphate + Undecaprenyl-diphospho-N-acetylmuramoyl-(N-acetylglucosamine)-L-alanyl-D-glutaminyl-L-lysyl-D-alanyl-D-alanine | cytosol | 6.3.1.2 | QAI_RS13325 | -
Hexadecanoyl(palmitoyl)-glycerol-3-phosphate O-acyltransferase | Glycerol 3-phosphate + fa6coa,Iso-C16:0 CoA Isohexadecanoyl-CoA <-> 1-hexadecanoyl-sn-glycerol 3-phosphate + CoA | cytosol | - | QAI_RS10845 and QAI_RS17750 | -
isoheptadecanoyl-UDP-glucosyltransferase (monoglucosyl) | 1,2-Diisoheptadecanoyl-sn-glycerol + UDPglucose <-> H+ + Monoglucosyl-1,2 diisoheptadecanoylglycerol + UDP | cytosol | - | - | -
isoheptadecanoyl-UDP-glucosyltransferase (diglucosyl) | Monoglucosyl-1,2 diisoheptadecanoylglycerol + UDPglucose <-> Diglucosyl-1,2 diisoheptadecanoylglycerol + H+ + UDP | cytosol | - | - | -
isoheptadecanoyl-lipoteichoic acid synthesis (n=24), linked, unsubstituted | 24 CDPglycerol + Diglucosyl-1,2 diisoheptadecanoylglycerol <-> 24 CMP + 24 H+ + Isoheptadecanoyllipoteichoic acid (n=24), linked, unsubstituted | cytosol | 2.7.8.12 | QAI_RS14660 | -
Isoheptadecanoyl-lipoteichoic acid synthesis n=24 linked glucose substituted | Isoheptadecanoyllipoteichoic acid (n=24), linked, unsubstituted + 24 UDPglucose <-> 24 H+ + Isoheptadecanoyllipoteichoic acid (n=24), linked, glucose substituted + 24 UDP | cytosol | - | - | -
Isoheptadecanoyl-lipoteichoic acid synthesis n=24 unlinked D-alanine substituted | 24 D-alanine + 24 ATP + Isoheptadecanoyllipoteichoic acid (n=24), linked, unsubstituted -> 24 AMP + 24 H2O + Isoheptadecanoyllipoteichoic acid (n=24), linked, D-alanine substituted + 24 Diphosphate | cytosol | - | QAI_RS15660 | -
isoheptadecanoyl-lipoteichoic acid synthesis (n=24), linked, N-acetylglucosamine substituted | Isoheptadecanoyllipoteichoic acid (n=24), linked, unsubstituted + 24 UDP-N-acetyl-alpha-D-glucosamine(2-) <-> 24 H+ + Isoheptadecanoyllipoteichoic acid (n=24), linked, N-acetyl-D-glucosamine + 24 UDP | cytosol | 2.7.8.- | QAI_RS13500 | -
phosphoglucosamine mutase | D-Glucosamine 1-phosphate <-> D-Glucosamine 6-phosphate | cytosol | 5.4.2.10 | 1151210.3.1810_3.peg | -
Stearoyl-glycerol-3-phosphate O-acyltransferase | Glycerol 3-phosphate + Stearoyl-CoA (n-C18:0CoA) -> 1-octadecanoyl-sn-glycerol 3-phosphate + CoA | cytosol | - | QAI_RS10845 and QAI_RS17750 | -
Stearoyl-UDP-glucosyltransferase monoglucosyl | 1,2-Diacyl-sn-glycerol (dioctadecanoyl, n-C18:0) + UDPglucose -> H+ + Monoglucosyl-1,2 distearoylglycerol + UDP | cytosol | - | - | -
Stearoyl-UDP-glucosyltransferase diglucosyl | Monoglucosyl-1,2 distearoylglycerol + UDPglucose -> Diglucosyl-1,2 distearoylglycerol + H+ + UDP | cytosol | - | - | -
stearoyl-lipoteichoic acid synthesis (n=24), linked, unsubstituted | 24 CDPglycerol + Diglucosyl-1,2 distearoylglycerol <-> 24 CMP + 24 H+ + Stearoyllipoteichoic acid (n=24), linked, unsubstituted | cytosol | 2.7.8.12 | QAI_RS14660 | -
Stearoyl-lipoteichoic acsd synthesis n=24 linked glucose substituted | Stearoyllipoteichoic acid (n=24), linked, unsubstituted + 24 UDPglucose <-> 24 H+ + Stearoyllipoteichoic acid (n=24), linked, glucose substituted + 24 UDP | cytosol | - | - | -
Stearoyl-lipoteichoic acid synthesis n=24 unlinked D-alanine substituted | 24 D-alanine + 24 ATP + Stearoyllipoteichoic acid (n=24), linked, unsubstituted -> 24 AMP + 24 H2O + 24 Diphosphate + Stearoyllipoteichoic acid (n=24), linked, D-alanine substituted | cytosol | - | QAI_RS15660 | -
stearoyl-lipoteichoic acid synthesis (n=24), linked, N-acetylglucosamine substituted | Stearoyllipoteichoic acid (n=24), linked, unsubstituted + 24 UDP-N-acetyl-alpha-D-glucosamine(2-) <-> 24 H+ + Stearoyllipoteichoic acid (n=24), linked, N-acetyl-D-glucosamine + 24 UDP | cytosol | 2.7.8.- | QAI_RS13500 | -
Tetradecanoyl-CoA(myristoyl)-glycerol-3-phosphate O-acyltransferase | Glycerol 3-phosphate + Tetradecanoyl-CoA (n-C14:0CoA) <-> 1-tetradecanoyl-sn-glycerol 3-phosphate + CoA | cytosol | - | QAI_RS10845 and QAI_RS17750 | -
DTDP-4-Dehydrorhamnose 3, 5-Epimerase | dTDP-4-dehydro-6-deoxy-alpha-D-glucose(2-) -> dTDP-4-dehydro-6-deoxy-L-mannose(2-) | cytosol | 5.1.3.13 | QAI_RS13475 | -
myristoyl-lipoteichoic acid synthesis (n=24), linked, unsubstituted | 24 CDPglycerol + Diglucosyl-1,2 dimyristoylglycerol <-> 24 CMP + 24 H+ + Myristoyllipoteichoic acid (n=24), linked, unsubstituted | cytosol | 2.7.8.12 | QAI_RS14660 | -
Myristoyl-lipoteichoic acid synthesis n=24 unlinked D-alanine substituted | 24 D-alanine + 24 ATP + Myristoyllipoteichoic acid (n=24), linked, unsubstituted -> 24 AMP + 24 H2O + Myristoyllipoteichoic acid (n=24), linked, D-alanine substituted + 24 Diphosphate | cytosol | - | QAI_RS15660 | -
myristoyl-lipoteichoic acid synthesis (n=24), linked, N-acetylglucosamine substituted | Myristoyllipoteichoic acid (n=24), linked, unsubstituted + 24 UDP-N-acetyl-alpha-D-glucosamine(2-) <-> 24 H+ + Myristoyllipoteichoic acid (n=24), linked, N-acetyl-D-glucosamine + 24 UDP | cytosol | 2.7.8.- | QAI_RS13500 | -
palmitoyl-lipoteichoic acid synthesis (n=24), linked, unsubstituted | 24 CDPglycerol + Diglucosyl-1,2 dipalmitoylglycerol <-> 24 CMP + 24 H+ + Palmitoyllipoteichoic acid (n=24), linked, unsubstituted | cytosol | 2.7.8.12 | QAI_RS14660 | -
Palmitoyl-lipoteichoic acid synthesis n=24 unlinked D-alanine substituted | 24 D-alanine + 24 ATP + Palmitoyllipoteichoic acid (n=24), linked, unsubstituted -> 24 AMP + 24 H2O + Palmitoyllipoteichoic acid (n=24), linked, D-alanine substituted + 24 Diphosphate | cytosol | - | QAI_RS15660 | -
palmitoyl-lipoteichoic acid synthesis (n=24), linked, N-acetylglucosamine substituted | Palmitoyllipoteichoic acid (n=24), linked, unsubstituted + 24 UDP-N-acetyl-alpha-D-glucosamine(2-) <-> 24 H+ + Palmitoyllipoteichoic acid (n=24), linked, N-acetyl-D-glucosamine + 24 UDP | cytosol | 2.7.8.- | QAI_RS13500 | -
anteisopentadecanoyl-lipoteichoic acid synthesis (n=24), linked, unsubstituted | 24 CDPglycerol + Diglucosyl-1,2 dianteisopentadecanoylglycerol <-> Anteisopentadecanoyllipoteichoic acid (n=24), linked, unsubstituted + 24 CMP + 24 H+ | cytosol | 2.7.8.12 | QAI_RS14660 | -
Anteisopentadecanoyl-lipoteichoic acid synthesis n=24 unlinked D-alanine substituted | Anteisopentadecanoyllipoteichoic acid (n=24), linked, unsubstituted + 24 D-alanine + 24 ATP -> Anteisopentadecanoyllipoteichoic acid (n=24), linked, D-alanine substituted + 24 AMP + 24 H2O + 24 Diphosphate | cytosol | - | QAI_RS15660 | -
anteisopentadecanoyl-lipoteichoic acid synthesis (n=24), linked, N-acetylglucosamine substituted | Anteisopentadecanoyllipoteichoic acid (n=24), linked, unsubstituted + 24 UDP-N-acetyl-alpha-D-glucosamine(2-) <-> Anteisopentadecanoyllipoteichoic acid (n=24), linked, N-acetyl-D-glucosamine + 24 H+ + 24 UDP | cytosol | 2.7.8.- | QAI_RS13500 | -
anteisoheptadecanoyl-lipoteichoic acid synthesis (n=24), linked, unsubstituted | 24 CDPglycerol + Diglucosyl-1,2 dianteisoheptadecanoylglycerol <-> Anteisoheptadecanoyllipoteichoic acid (n=24), linked, unsubstituted + 24 CMP + 24 H+ | cytosol | 2.7.8.12 | QAI_RS14660 | -
Anteisoheptadecanoyl-lipoteichoic acid synthesis n=24 linked glucose substituted | Anteisoheptadecanoyllipoteichoic acid (n=24), linked, unsubstituted + 24 UDPglucose <-> Anteisoheptadecanoyllipoteichoic acid (n=24), linked, glucose substituted + 24 H+ + 24 UDP | cytosol | - | - | -
Anteisoheptadecanoyl-lipoteichoic acid synthesis n=24 unlinked D-alanine substituted | Anteisoheptadecanoyllipoteichoic acid (n=24), linked, unsubstituted + 24 D-alanine + 24 ATP -> Anteisoheptadecanoyllipoteichoic acid (n=24), linked, D-alanine substituted + 24 AMP + 24 H2O + 24 Diphosphate | cytosol | - | QAI_RS15660 | -
anteisoheptadecanoyl-lipoteichoic acid synthesis (n=24), linked, N-acetylglucosamine substituted | Anteisoheptadecanoyllipoteichoic acid (n=24), linked, unsubstituted + 24 UDP-N-acetyl-alpha-D-glucosamine(2-) <-> Anteisoheptadecanoyllipoteichoic acid (n=24), linked, N-acetyl-D-glucosamine + 24 H+ + 24 UDP | cytosol | 2.7.8.- | QAI_RS13500 | -
isotetradecanoyl-lipoteichoic acid synthesis (n=24), linked, unsubstituted | 24 CDPglycerol + Diglucosyl-1,2 diisotetradecanoylglycerol <-> 24 CMP + 24 H+ + Isotetradecanoyllipoteichoic acid (n=24), linked, unsubstituted | cytosol | 2.7.8.12 | QAI_RS14660 | -
Isotetradecanoyl-lipoteichoic acid synthesis n=24 unlinked D-alanine substituted | 24 D-alanine + 24 ATP + Isotetradecanoyllipoteichoic acid (n=24), linked, unsubstituted -> 24 AMP + 24 H2O + Isotetradecanoyllipoteichoic acid (n=24), linked, D-alanine substituted + 24 Diphosphate | cytosol | - | QAI_RS15660 | -
isotetradecanoyl-lipoteichoic acid synthesis (n=24), linked, N-acetylglucosamine substituted | Isotetradecanoyllipoteichoic acid (n=24), linked, unsubstituted + 24 UDP-N-acetyl-alpha-D-glucosamine(2-) <-> 24 H+ + Isotetradecanoyllipoteichoic acid (n=24), linked, N-acetyl-D-glucosamine + 24 UDP | cytosol | 2.7.8.- | QAI_RS13500 | -
isopentadecanoyl-lipoteichoic acid synthesis (n=24), linked, unsubstituted | 24 CDPglycerol + Diglucosyl-1,2 diisopentadecanoylglycerol <-> 24 CMP + 24 H+ + Isopentadecanoyllipoteichoic acid (n=24), linked, unsubstituted | cytosol | 2.7.8.12 | QAI_RS14660 | -
Isopentadecanoyl-lipoteichoic acid synthesis n=24 unlinked D-alanine substituted | 24 D-alanine + 24 ATP + Isopentadecanoyllipoteichoic acid (n=24), linked, unsubstituted -> 24 AMP + 24 H2O + Isopentadecanoyllipoteichoic acid (n=24), linked, D-alanine substituted + 24 Diphosphate | cytosol | - | QAI_RS15660 | -
isopentadecanoyl-lipoteichoic acid synthesis (n=24), linked, N-acetylglucosamine substituted | Isopentadecanoyllipoteichoic acid (n=24), linked, unsubstituted + 24 UDP-N-acetyl-alpha-D-glucosamine(2-) <-> 24 H+ + Isopentadecanoyllipoteichoic acid (n=24), linked, N-acetyl-D-glucosamine + 24 UDP | cytosol | 2.7.8.- | QAI_RS13500 | -
isohexadecanoyl-lipoteichoic acid synthesis (n=24), linked, unsubstituted | 24 CDPglycerol + Diglucosyl-1,2 diisohexadecanoylglycerol <-> 24 CMP + 24 H+ + Isohexadecanoyllipoteichoic acid (n=24), linked, unsubstituted | cytosol | 2.7.8.12 | QAI_RS14660 | -
Isohexadecanoyl-lipoteichoic acid synthesis n=24 unlinked D-alanine substituted | 24 D-alanine + 24 ATP + Isohexadecanoyllipoteichoic acid (n=24), linked, unsubstituted -> 24 AMP + 24 H2O + Isohexadecanoyllipoteichoic acid (n=24), linked, D-alanine substituted + 24 Diphosphate | cytosol | - | QAI_RS15660 | -
isohexadecanoyl-lipoteichoic acid synthesis (n=24), linked, N-acetylglucosamine substituted | Isohexadecanoyllipoteichoic acid (n=24), linked, unsubstituted + 24 UDP-N-acetyl-alpha-D-glucosamine(2-) <-> 24 H+ + Isohexadecanoyllipoteichoic acid (n=24), linked, N-acetyl-D-glucosamine + 24 UDP | cytosol | 2.7.8.- | QAI_RS13500 | -
UDP-N-acetylenolpyruvoylglucosamine reductase | H+ + NADPH + UDP-N-acetyl-3-O-(1-carboxyvinyl)-D-glucosamine -> NADP+ + UDP-N-acetylmuramate | cytosol | 1.1.1.158 | QAI_RS15605 | -
UDP-N-acetylmuramoyl-L-alanine synthetase | L-alanine + ATP + UDP-N-acetylmuramate -> ADP + H+ + phosphate + UDP-N-acetylmuramoyl-L-alanine | cytosol | 6.3.2.8 | QAI_RS12100 | -
UDP-N-acetylmuramoyl-L-alanyl-D-glutamate synthetase | ATP + D-Glutamate + UDP-N-acetylmuramoyl-L-alanine -> ADP + H+ + phosphate + UDP-N-acetylmuramoyl-L-alanyl-D-glutamate | cytosol | 6.3.2.9 | QAI_RS07635 | -
UDP-N-acetylmuramoyl-L-alanyl-D-glutamyl-meso-2,6-diaminopimelate synthetase | meso-2,6-Diaminoheptanedioate + ATP + UDP-N-acetylmuramoyl-L-alanyl-D-glutamate -> ADP + H+ + phosphate + UDP-N-acetylmuramoyl-L-alanyl-D-gamma-glutamyl-meso-2,6-diaminopimelate | cytosol | 6.3.2.13 | - | -
UDP-N-acetylmuramoyl-L-alanyl-D-glutamyl-meso-2,6-diaminopimeloyl-D-alanyl-D-alanine synthetase | D-Alanyl-D-alanine + ATP + UDP-N-acetylmuramoyl-L-alanyl-D-gamma-glutamyl-meso-2,6-diaminopimelate -> ADP + H+ + phosphate + UDP-N-acetylmuramoyl-L-alanyl-D-glutamyl-meso-2,6-diaminopimeloyl-D-alanyl-D-alanine | cytosol | 6.3.2.15 | - | -
Undecaprenyl diphosphate synthase | Farnesyl diphosphate + 8 Isopentenyl diphosphate -> 8 Diphosphate + Undecaprenyl diphosphate | cytosol | 2.5.1.31 | QAI_RS14670 | -

Genes: QAI_RS13500, QAI_RS15660, QAI_RS15675, QAI_RS15665, QAI_RS15670, QAI_RS14660, QAI_RS08585, QAI_RS10790, QAI_RS10785, 1151210.3.2939_5_4.peg, QAI_RS13325, QAI_RS10845, QAI_RS17750, QAI_RS07630, QAI_RS08465, QAI_RS06155, QAI_RS11315, 1151210.3.1810_3.peg, QAI_RS13475, QAI_RS14620, QAI_RS13440, QAI_RS13435, QAI_RS14625, QAI_RS07640, QAI_RS07635, QAI_RS12100, QAI_RS15605, QAI_RS14395, QAI_RS14670

Subsystem: Cell wall biosynthesis